Methionine Metabolism in Achromobacter xylosoxidans
Subsystem of Achromobacter xylosoxidans GCA_014490035.1 (cristalzucsd/Achromobacter_xylosoxidans), a genome-scale metabolic model of Achromobacter xylosoxidans. It holds 16 reactions and 14 genes.
The model file names no subsystems; reactions are grouped by the subsystem or pathway that their identifiers have in BiGG, VMH, KEGG or MetaCyc, so a group may be only a fragment of its pathway.

- L-Homoserine + Succinyl-CoA => O-Succinyl-L-homoserine + Coenzyme A in the cytoplasm. Homoserine O-succinyltransferase (EC 2.3.1.46), no gene assigned. Rhea 22010, 22011; KEGG R01777; MetaNetX MNXR100741.
- L-Cysteine + O-Succinyl-L-homoserine => H+ + L-Cystathionine + Succinate in the cytoplasm. O-succinylhomoserine lyase (L-cysteine) (EC 2.5.1.48), encoded by G_QNP88103__46__1 [QNP88103.1]. Rhea 20398, 20399; KEGG R03260; MetaNetX MNXR104380.
- L-Cystathionine + H2O => Ammonium + Pyruvate + L-Homocysteine in the cytoplasm. Cystathionine b-lyase (EC 4.4.1.8), encoded by G_QNP88900__46__1 [QNP88900.1]. Rhea 13967, 13965; KEGG R01286; MetaNetX MNXR96469.
- 5-Methyltetrahydrofolate + L-Homocysteine => H+ + L-Methionine + 5,6,7,8-Tetrahydrofolate in the cytoplasm. Methionine synthase (EC 2.1.1.13), encoded by G_QNP86410__46__1 [QNP86410.1] or G_QNP89124__46__1 [QNP89124.1] or G_QNP84231__46__1 [QNP84231.1] or G_QNP87010__46__1 [QNP87010.1]. Rhea 11173, 11175; KEGG R00946; MetaNetX MNXR101481.
- L-Methionine + ATP + H2O => Phosphate + S-Adenosyl-L-methionine + Diphosphate in the cytoplasm. Methionine adenosyltransferase (EC 2.5.1.6), encoded by G_QNP89222__46__1 [QNP89222.1]. Rhea 21082, 21081; KEGG R00177; MetaNetX MNXR101407.
- L-Methionine + Hydrogen peroxide => H2O + L-methionine-R-sulfoxide in the cytoplasm. Methionine oxidation 2 (spontaneous), encoded by G_QNP89063__46__1 [QNP89063.1] or G_QNP86405__46__1 [QNP86405.1]. MetaNetX MNXR138590.
- Reduced thioredoxin + L-methionine-R-sulfoxide => L-Methionine + Oxidized thioredoxin + H2O in the cytoplasm. L-methionine-R-sulfoxide reductase (EC 1.8.4.14), encoded by G_QNP85193__46__1 [QNP85193.1] or G_QNP84051__46__1 [QNP84051.1] or (G_QNP85193__46__1 [QNP85193.1] and G_QNP84051__46__1 [QNP84051.1]) or G_QNP88783__46__1 [QNP88783.1]. KEGG R07608; MetaNetX MNXR138594.
- Acetyl-CoA + L-Methionine <=> H+ + N-Acetylmethionine + Coenzyme A in the cytoplasm. L-amino acid N-acyltransferase, encoded by G_QNP84894__46__1 [QNP84894.1].
- S-Adenosyl-L-homocysteine + H2O => S-Ribosyl-L-homocysteine + Adenine in the cytoplasm. S-adenosylhomocysteine nucleosidase (EC 3.2.2.9), no gene assigned. Rhea 17806, 17808; KEGG R00194; MetaNetX MNXR95625.
- S-Ribosyl-L-homocysteine => 4,5-dihydroxy-2,3-pentanedione + L-Homocysteine in the cytoplasm. S-ribosylhomocysteine cleavage enzyme (EC 4.4.1.21), no gene assigned. Rhea 17754, 17753; KEGG R01291; MetaNetX MNXR104026.
- 4,5-dihydroxy-2,3-pentanedione + ATP => H+ + ADP + (4S)-4-hydroxy-5-phosphonooxypentane-2,3-dione in the cytoplasm. Autoinducer-2 kinase, encoded by G_QNP86466__46__1 [QNP86466.1].
- (4S)-4-hydroxy-5-phosphonooxypentane-2,3-dione => 3-hydroxy-5-phosphonooxypentane-2,4-dione in the cytoplasm. Phospho-AI-2 isomerase, no gene assigned.
- 3-hydroxy-5-phosphonooxypentane-2,4-dione + Coenzyme A => Dihydroxyacetone phosphate + Acetyl-CoA in the cytoplasm. 3-hydroxy-2,4-pentadione 5-phosphate thiolase, no gene assigned.
- 4,5-dihydroxy-2,3-pentanedione => (2R,4S)-2-methyl-2,4-dihydroxydihydrofuran-3-one in the cytoplasm. 4,5-dihydroxy-2,3-pentanedione cyclization (spontaneous), spontaneous (no gene). Rhea 35157, 35158; MetaNetX MNXR97442.
- (2R,4S)-2-methyl-2,4-dihydroxydihydrofuran-3-one + H2O => (2R,4S)-2-methyl-2,3,3,4-tetrahydroxytetrahydrofuran in the cytoplasm. (2R,4S)-2-methyl-2,3,3,4-tetrahydroxytetrahydrofuran synthesis (spontaneous), spontaneous (no gene). Rhea 35161, 35162; MetaNetX MNXR101756.
- Reduced thioredoxin + L-Methionine Sulfoxide => L-Methionine + Oxidized thioredoxin + H2O in the cytoplasm. L-methionine-S-oxide reductase (EC 1.8.4.14, 1.8.4.13), encoded by G_QNP85193__46__1 [QNP85193.1] or G_QNP84051__46__1 [QNP84051.1] or (G_QNP85193__46__1 [QNP85193.1] and G_QNP84051__46__1 [QNP84051.1]) or G_QNP88783__46__1 [QNP88783.1]. KEGG R02025; MetaNetX MNXR101484.